Bradyrhizobium_sp__Leaf396_SEED_model (roschlec/phdproject): Aminobenzoate degradation
Organism: Bradyrhizobium sp. Leaf396
5 reactions and 12 genes.
The model file names no subsystems; reactions are grouped by the subsystem or pathway that their identifiers have in BiGG, VMH, KEGG or MetaCyc, so a group may be only a fragment of its pathway.

1. Acylamide aminohydrolase (rxn03869_c0), EC 3.5.1.4
   H2O + Benzamide => NH3 + Benzoate  (cytosol_0)
   Genes: fig|1736363.4.peg.3920 or fig|1736363.4.peg.5372 or fig|1736363.4.peg.5761

2. 4-Nitrophenyl phosphate phosphohydrolase (rxn02166_c0), EC 3.1.3.1, 3.1.3.2, 3.1.3.41
   H2O + 4-Nitrophenyl phosphate => Phosphate + PNP  (cytosol_0)
   Genes: fig|1736363.4.peg.3272 or fig|1736363.4.peg.496 or fig|1736363.4.peg.6250 or fig|1736363.4.peg.7395 or fig|1736363.4.peg.3155 or fig|1736363.4.peg.1838 or fig|1736363.4.peg.4719

3. 4 hydroxybenzoate carboxy lyase phenol forming (rxn00921_c0), EC 4.1.1.61
   H+ + 4-Hydroxybenzoate <=> CO2 + Phenol  (cytosol_0)
   Genes: fig|1736363.4.peg.978

4. benzoylformate carboxy lyase benzaldehyde forming (rxn01294_c0), EC 4.1.1.7
   H+ + Benzoylformate <=> CO2 + Benzaldehyde  (cytosol_0)
   Genes: fig|1736363.4.peg.1598

5. 4-Hydroxybenzoylformate carboxy-lyase (rxn01933_c0), EC 4.1.1.7
   H+ + 4-Hydroxybenzoylformate <=> CO2 + p-Hydroxybenzaldehyde  (cytosol_0)
   Genes: fig|1736363.4.peg.1598